Cardiolipin Biosynthesis CL(i-12:0/14:0/14:0/23:0) (SMP0230898)

Organism: Homo sapiens
Category: Metabolite Pathway / Metabolic

Summary
Cardiolipin (CL) is an important component of the inner mitochondrial membrane where it constitutes about 20% of the total lipid composition. It is essential for the optimal function of numerous enzymes that are involved in mitochondrial energy metabolism (Wikipedia). Cardiolipin biosynthesis occurs mainly in the mitochondria, but there also exists an alternative synthesis route for CDP-diacylglycerol that takes place in the endoplasmic reticulum. This second route may supplement this pathway. All membrane-localized enzymes are coloured dark green in the image. First, dihydroxyacetone phosphate (or glycerone phosphate) from glycolysis is used by the cytosolic enzyme glycerol-3-phosphate dehydrogenase [NAD(+)] to synthesize sn-glycerol 3-phosphate. Second, the mitochondrial outer membrane enzyme glycerol-3-phosphate acyltransferase esterifies an acyl-group to the sn-1 position of sn-glycerol 3-phosphate to form 1-acyl-sn-glycerol 3-phosphate (lysophosphatidic acid or LPA). Third, the enzyme 1-acyl-sn-glycerol-3-phosphate acyltransferase converts LPA into phosphatidic acid (PA or 1,2-diacyl-sn-glycerol 3-phosphate) by esterifying an acyl-group to the sn-2 position of the glycerol backbone. PA is then transferred to the inner mitochondrial membrane to continue cardiolipin synthesis. Fourth, magnesium-dependent phosphatidate cytidylyltransferase catalyzes the conversion of PA into CDP-diacylglycerol. Fifth, CDP-diacylglycerol--glycerol-3-phosphate 3-phosphatidyltransferase synthesizes phosphatidylglycerophosphate (PGP). Sixth, phosphatidylglycerophosphatase and protein-tyrosine phosphatase dephosphorylates PGP to form phosphatidylglycerol (PG). Last, cardiolipin synthase catalyzes the synthesis of cardiolipin by transferring a phosphatidyl group from a second CDP-diacylglycerol to PG. It requires a divalent metal cation cofactor.

Proteins
Glycerol-3-phosphate dehydrogenase [NAD(+)], cytoplasmic (GPD1, P21695); 1-Acyl-sn-glycerol-3-phosphate acyltransferase epsilon (AGPAT5, Q9NUQ2); Phosphatidate cytidylyltransferase 2 (CDS2, O95674); CDP-diacylglycerol--glycerol-3-phosphate 3-phosphatidyltransferase, mitochondrial (PGS1, Q32NB8); Phosphatidylglycerophosphatase and protein-tyrosine phosphatase 1 (PTPMT1, Q8WUK0); Cardiolipin synthase (CRLS1, Q9UJA2); Glycerol-3-phosphate acyltransferase

Genes in the diagram
GPAM

Metabolites
Coenzyme A; Cytidine monophosphate; Cytidine triphosphate; Dihydroxyacetone phosphate; Glycerol 3-phosphate; Hydrogen Ion; Isododecanoyl-CoA; LysoPA(i-12:0/0:0); NAD; NADH; PG(16:0/16:0); Phosphate; Pyrophosphate; Tetradecanoyl-CoA ; Water

Reactions among these elements
1. Dihydroxyacetone phosphate + NADH => Glycerol 3-phosphate + NAD; catalysed by Glycerol-3-phosphate dehydrogenase [NAD(+)], cytoplasmic (GPD1)
2. Isododecanoyl-CoA + Glycerol 3-phosphate => Coenzyme A + LysoPA(i-12:0/0:0); catalysed by Glycerol-3-phosphate acyltransferase (GPAM)

References
PMID 16678169, PMID 21173190, PMID 22409430, PMID 16460752, PMID 24549054, PMID 7772607, PMID 14702039, PMID 17974005